A KEGG organism pathway
Organism: Arthrobacter citreus (Prokaryotes > Bacteria > Actinomycetota > Arthrobacter) (part 5 of 8)
Projected from a reference pathway through KEGG orthologs, so not all of it need apply to this organism.

Reaction sequence 74:
Step 1: Propanoyl-CoA <=> (S)-Methylmalonyl-CoA. ATP + Propanoyl-CoA + HCO3- <=> ADP + Orthophosphate + (S)-Methylmalonyl-CoA (R01859, EC 6.4.1.3). Catalysed by propionyl-CoA carboxylase beta subunit: HPK19_01835, HPK19_05230.
Step 2: (S)-Methylmalonyl-CoA <=> (R)-Methylmalonyl-CoA. (R)-Methylmalonyl-CoA <=> (S)-Methylmalonyl-CoA (R02765, EC 5.1.99.1). Catalysed by methylmalonyl-CoA/ethylmalonyl-CoA epimerase: mce (HPK19_01830), mce (HPK19_05225).
Step 3: (R)-Methylmalonyl-CoA <=> Succinyl-CoA (R00833, EC 5.4.99.2). Catalysed by methylmalonyl-CoA mutase: HPK19_05210, scpA (HPK19_05215).

Reaction sequence 75 (genes listed for only part of it):
Step 1: Pyruvate <=> (R)-2-Methylmalate. Reaction R07399. No gene is listed for this step.
Step 2: (R)-2-Methylmalate <=> 2-Methylmaleate. (R)-2-Methylmalate <=> 2-Methylmaleate + H2O (R03896, EC 4.2.1.35). Catalysed by 3-isopropylmalate/(R)-2-methylmalate dehydratase large subunit: leuC; 3-isopropylmalate/(R)-2-methylmalate dehydratase small subunit: leuD.
Step 3: 2-Methylmaleate <=> D-erythro-3-Methylmalate. 2-Methylmaleate + H2O <=> D-erythro-3-Methylmalate (R03898, EC 4.2.1.35). Catalysed by 3-isopropylmalate/(R)-2-methylmalate dehydratase large subunit: leuC; 3-isopropylmalate/(R)-2-methylmalate dehydratase small subunit: leuD.
Step 4: D-erythro-3-Methylmalate <=> 2-Oxobutanoate. 2-Oxobutanoate + CO2 + NADH + H+ <=> D-erythro-3-Methylmalate + NAD+ (R00994, EC 1.1.1.85). Catalysed by 3-isopropylmalate dehydrogenase: leuB.

Reaction sequence 76 (genes listed for only part of it):
Step 1: Nitrate <=> Nitrite. Reaction R00791 or R00794 or R00796 or R00798. No gene is listed for this step.
Step 2: Nitrite <=> Ammonia. Ammonia + 2 H2O + 6 Oxidized ferredoxin <=> Nitrite + 6 Reduced ferredoxin + 6 H+ (R00790, EC 1.7.7.1). Catalysed by ferredoxin-nitrite reductase: HPK19_01485. Alternatively: Ammonia + 3 NAD+ + 2 H2O <=> Nitrite + 3 NADH + 3 H+ (R00787, EC 1.7.1.4). Catalysed by nitrite reductase [NAD(P)H] small subunit: nirD (HPK19_05285); nitrite reductase [NAD(P)H] large subunit: HPK19_05280. Alternatively: Ammonia + 3 NADP+ + 2 H2O <=> Nitrite + 3 NADPH + 3 H+ (R00789, EC 1.7.1.4). Catalysed by nitrite reductase [NAD(P)H] small subunit: nirD; nitrite reductase [NAD(P)H] large subunit: HPK19_05280.

Reaction sequence 77 (genes listed for only part of it):
Step 1: Betaine <=> N,N-Dimethylglycine. Reaction R13016. No gene is listed for this step.
Step 2: N,N-Dimethylglycine <=> Sarcosine. Reaction R01564 or R01565 or R13028. No gene is listed for this step.
Step 3: Sarcosine <=> Glycine. Sarcosine + H2O + Oxygen <=> Glycine + Formaldehyde + Hydrogen peroxide (R00610, EC 1.5.3.1). Catalysed by sarcosine oxidase: solA (HPK19_22185).
Step 4: Glycine <=> L-Serine. Reaction R00945 (HPK19_17020), as in step 1 of reaction sequence 35.
Step 5: L-Serine <=> Pyruvate. L-Serine <=> Pyruvate + Ammonia (R00220, EC 4.3.1.17, 4.3.1.19). Catalysed by L-serine dehydratase: sdaAA (HPK19_09680), sdaAB (HPK19_09685); threonine dehydratase: tdcB (HPK19_08630), ilvA (HPK19_08660).

Reaction sequence 78 (genes listed for only part of it):
Step 1: GMP <=> Guanosine. GMP + H2O <=> Guanosine + Orthophosphate (R01227, EC 3.1.3.5). Catalysed by 5'-nucleotidase: HPK19_01435, HPK19_15135; 2',3'-cyclic-nucleotide 2'-phosphodiesterase / 3'-nucleotidase / 5'-nucleotidase: HPK19_11325.
Step 2: Guanosine <=> Guanine. Guanosine + Orthophosphate <=> Guanine + alpha-D-Ribose 1-phosphate (R02147, EC 2.4.2.1). Catalysed by purine-nucleoside phosphorylase: HPK19_02520, HPK19_17400; purine-nucleoside phosphorylase: deoD; purine-nucleoside/S-methyl-5'-thioadenosine phosphorylase / adenosine deaminase: pgeF.
Step 3: Guanine <=> Xanthine. Guanine + H2O <=> Xanthine + Ammonia (R01676, EC 3.5.4.3). Catalysed by guanine deaminase: HPK19_06915, HPK19_14685.
Step 4: Xanthine <=> Urate. Reaction R02103 or R02107. No gene is listed for this step.

Reaction sequence 79 (genes listed for only part of it):
Step 1: D-Fructose 6-phosphate <=> D-Mannose 6-phosphate. D-Mannose 6-phosphate <=> D-Fructose 6-phosphate (R00772, EC 5.3.1.8). Catalysed by mannose-6-phosphate isomerase: manA (HPK19_00825).
Step 2: D-Mannose 6-phosphate <=> D-Mannose 1-phosphate. Reaction R01818. No gene is listed for this step.
Step 3: D-Mannose 1-phosphate <=> GDP-mannose. GTP + D-Mannose 1-phosphate <=> Diphosphate + GDP-mannose (R00885, EC 2.7.7.13). Catalysed by mannose-1-phosphate guanylyltransferase: HPK19_01300.
Step 4: GDP-mannose <=> GDP-4-dehydro-6-deoxy-D-mannose. Reaction R00888. No gene is listed for this step.
Step 5: GDP-4-dehydro-6-deoxy-D-mannose <=> GDP-4-amino-4,6-dideoxy-alpha-D-mannose. GDP-4-amino-4,6-dideoxy-alpha-D-mannose + 2-Oxoglutarate <=> GDP-4-dehydro-6-deoxy-D-mannose + L-Glutamate (R10460, EC 2.6.1.102). Catalysed by perosamine synthetase: pseC (HPK19_05670).

Reaction sequence 80 (genes listed for only part of it):
Step 1: Triacylglycerol <=> 1,2-Diacyl-sn-glycerol. Triacylglycerol + H2O <=> 1,2-Diacyl-sn-glycerol + Fatty acid (R02250, EC 3.1.1.3). Catalysed by triacylglycerol lipase: HPK19_21810.
Step 2: 1,2-Diacyl-sn-glycerol <=> 1-Acylglycerol. 1,2-Diacyl-sn-glycerol + H2O <=> 1-Acylglycerol + Fatty acid (R02687, EC 3.1.1.3). Catalysed by triacylglycerol lipase: HPK19_21810.
Step 3: 1-Acylglycerol <=> Glycerol. Reaction R01351. No gene is listed for this step.

Reaction sequence 81 (genes listed for only part of it):
Step 1: D-Galactose <=> alpha-D-Galactose (R10619, EC 5.1.3.3). Catalysed by aldose 1-epimerase: HPK19_17525.
Step 2: alpha-D-Galactose <=> alpha-D-Galactose 1-phosphate. Reaction R01092. No gene is listed for this step.
Step 3: alpha-D-Galactose 1-phosphate + UDP-glucose <=> UDP-alpha-D-galactose + D-Glucose 1-phosphate. Reaction R00955. No gene is listed for this step.
Step 4: UDP-alpha-D-galactose <=> UDP-glucose. UDP-glucose <=> UDP-alpha-D-galactose (R00291, EC 5.1.3.2). Catalysed by UDP-glucose 4-epimerase: HPK19_05665, galE (HPK19_20730), galE (HPK19_20735), galE (HPK19_20960).

Reaction sequence 82:
Step 1: Starch <=> D-Glucose 1-phosphate. Starch + Orthophosphate <=> Amylose + D-Glucose 1-phosphate (R02111, EC 2.4.1.1). Catalysed by glycogen phosphorylase: HPK19_21805; pullulanase: pulA (HPK19_22105).
Step 2: D-Glucose 1-phosphate <=> D-Glucose 6-phosphate (R08639, EC 5.4.2.2). Catalysed by phosphoglucomutase: HPK19_13620.

Further reactions:
(25R)-3alpha,7alpha,12alpha-Trihydroxy-5beta-cholestan-26-oyl-CoA <=> (25S)-3alpha,7alpha,12alpha-Trihydroxy-5beta-cholestan-26-oyl-CoA (R08734, EC 5.1.99.4). Catalysed by alpha-methylacyl-CoA racemase: HPK19_24505.
(25R)-3alpha,7alpha-Dihydroxy-5beta-cholestanoyl-CoA <=> (25S)-3alpha,7alpha-Dihydroxy-5beta-cholestanoyl-CoA (R08739, EC 5.1.99.4). Catalysed by alpha-methylacyl-CoA racemase: HPK19_24505.
3-Oxo-OPC8-CoA <=> OPC6-CoA. OPC6-CoA + Acetyl-CoA <=> CoA + 3-Oxo-OPC8-CoA (R07891, EC 2.3.1.16). Catalysed by acetyl-CoA acyltransferase: HPK19_06805, HPK19_15270.
3-Oxo-OPC6-CoA <=> OPC4-CoA. OPC4-CoA + Acetyl-CoA <=> CoA + 3-Oxo-OPC6-CoA (R07895, EC 2.3.1.16). Catalysed by acetyl-CoA acyltransferase: HPK19_06805, HPK19_15270.
3-Oxo-OPC4-CoA <=> (+)-7-Isojasmonic acid CoA. (+)-7-Isojasmonic acid CoA + Acetyl-CoA <=> CoA + 3-Oxo-OPC4-CoA (R07899, EC 2.3.1.16). Catalysed by acetyl-CoA acyltransferase: HPK19_06805, HPK19_15270.
Pyruvate <=> Oxaloacetate. ATP + Pyruvate + HCO3- <=> ADP + Orthophosphate + Oxaloacetate (R00344, EC 6.4.1.1). Catalysed by pyruvate carboxylase: pyc (HPK19_10230).
Acetoacetyl-CoA <=> (R)-3-Hydroxybutanoyl-CoA. (R)-3-Hydroxybutanoyl-CoA + NADP+ <=> Acetoacetyl-CoA + NADPH + H+ (R01977, EC 1.1.1.36). Catalysed by acetoacetyl-CoA reductase: HPK19_10710.
(R)-3-Hydroxybutanoyl-CoA <=> Crotonoyl-CoA. (R)-3-Hydroxybutanoyl-CoA <=> Crotonoyl-CoA + H2O (R03027, EC 4.2.1.55). Catalysed by 3-hydroxybutyryl-CoA dehydratase: HPK19_08915, HPK19_10730.
(2S)-Ethylmalonyl-CoA <=> (2R)-Ethylmalonyl-CoA (R09979, EC 5.1.99.1). Catalysed by methylmalonyl-CoA/ethylmalonyl-CoA epimerase: mce.
2-Oxoglutarate <=> L-Glutamate. L-Glutamate + NADP+ + H2O <=> 2-Oxoglutarate + Ammonia + NADPH + H+ (R00248, EC 1.4.1.13, 1.4.1.3). Catalysed by glutamate dehydrogenase (NAD(P)+): HPK19_11390; glutamate synthase (NADPH) large chain: HPK19_21595.
D-Erythrose 4-phosphate + Glycerone phosphate <=> Sedoheptulose 1,7-bisphosphate. Sedoheptulose 1,7-bisphosphate <=> Glycerone phosphate + D-Erythrose 4-phosphate (R01829, EC 4.1.2.13). Catalysed by fructose-bisphosphate aldolase, class I: HPK19_14665; fructose-bisphosphate aldolase, class II: HPK19_17105.
5-Aminopentanoate <=> 5-Oxopentanoate. 5-Aminopentanoate + 2-Oxoglutarate <=> 5-Oxopentanoate + L-Glutamate (R02274, EC 2.6.1.48). Catalysed by 4-aminobutyrate aminotransferase / (S)-3-amino-2-methylpropionate transaminase / 5-aminovalerate transaminase: gabT.
5-Oxopentanoate <=> Glutarate. 5-Oxopentanoate + NAD+ + H2O <=> Glutarate + NADH + H+ (R02401, EC 1.2.1.20). Catalysed by succinate-semialdehyde dehydrogenase / glutarate-semialdehyde dehydrogenase: HPK19_20115.
L-Lysine <=> D-Lysine (R00460, EC 5.1.1.10). Catalysed by amino-acid racemase: HPK19_00855.
L-2-Aminoadipate <=> 2-Oxoadipate. L-2-Aminoadipate + 2-Oxoglutarate <=> 2-Oxoadipate + L-Glutamate (R01939, EC 2.6.1.39). Catalysed by 2-aminoadipate transaminase: HPK19_05775.
D-Glycerate <=> 2-Phospho-D-glycerate. D-Glycerate + ATP <=> 2-Phospho-D-glycerate + ADP (R08572, EC 2.7.1.165). Catalysed by glycerate 2-kinase: HPK19_14370.
2-Phosphoglycolate <=> Glycolate. 2-Phosphoglycolate + H2O <=> Glycolate + Orthophosphate (R01334, EC 3.1.3.18). Catalysed by phosphoglycolate phosphatase: HPK19_03955, HPK19_03965, HPK19_16625.
Glycolate + Oxygen <=> Glyoxylate + Hydrogen peroxide (R00475, EC 1.1.3.15). Catalysed by glycolate dehydrogenase FAD-linked subunit: glcD (HPK19_21310); glycolate dehydrogenase iron-sulfur subunit: HPK19_21305.
Glyoxylate + L-Glutamate <=> 2-Oxoglutarate + Glycine. Glycine + 2-Oxoglutarate <=> Glyoxylate + L-Glutamate (R00372, EC 2.6.1.-). Catalysed by 2-aminoadipate transaminase: HPK19_05775.
Glyoxylate <=> Glycine. L-Alanine + Glyoxylate <=> Pyruvate + Glycine (R00369, EC 2.6.1.-). Catalysed by 2-aminoadipate transaminase: HPK19_05775.
Uridine <=> alpha-D-Ribose 1-phosphate. Uridine + Orthophosphate <=> Uracil + alpha-D-Ribose 1-phosphate (R01876, EC 2.4.2.2). Catalysed by pyrimidine-nucleoside phosphorylase: HPK19_02525.
1-Phosphatidyl-D-myo-inositol <=> (GlcNAc)1 (Ino-P)1. UDP-N-acetyl-D-glucosamine + 1-Phosphatidyl-D-myo-inositol <=> UDP + G00143 (R05916, EC 2.4.1.198). Catalysed by dolichol phosphate-mannose biosynthesis regulatory protein: HPK19_17190.
2-Methoxy-6-all-trans-polyprenyl-1,4-benzoquinol <=> 5-Methoxy-2-methyl-3-(all-trans-polyprenyl)benzene-1,4-diol. S-Adenosyl-L-methionine + 2-Methoxy-6-all-trans-polyprenyl-1,4-benzoquinol <=> S-Adenosyl-L-homocysteine + 5-Methoxy-2-methyl-3-(all-trans-polyprenyl)benzene-1,4-diol (R09737, EC 2.1.1.201). Catalysed by demethylmenaquinone methyltransferase / 2-methoxy-6-polyprenyl-1,4-benzoquinol methylase: HPK19_02910.
D-Xylulose <=> D-Xylulose 5-phosphate. ATP + D-Xylulose <=> ADP + D-Xylulose 5-phosphate (R01639, EC 2.7.1.17). Catalysed by xylulokinase: xylB (HPK19_17515).
2-(1,2-Epoxy-1,2-dihydrophenyl)acetyl-CoA <=> 2-Oxepin-2(3H)-ylideneacetyl-CoA (R09837, EC 5.3.3.18). Catalysed by 2-(1,2-epoxy-1,2-dihydrophenyl)acetyl-CoA isomerase: HPK19_07160.
3-Oxo-5,6-dehydrosuberyl-CoA <=> 5-Carboxy-2-pentenoyl-CoA. 3-Oxo-5,6-dehydrosuberyl-CoA + CoA <=> 5-Carboxy-2-pentenoyl-CoA + Acetyl-CoA (R09839, EC 2.3.1.223). Catalysed by 2-(1,2-epoxy-1,2-dihydrophenyl)acetyl-CoA isomerase: HPK19_07160.
(3S)-3-Hydroxyadipyl-CoA <=> 3-Oxoadipyl-CoA. (3S)-3-Hydroxyadipyl-CoA + NAD+ <=> 3-Oxoadipyl-CoA + NADH + H+ (R06941, EC 1.1.1.157). Catalysed by 3-hydroxybutyryl-CoA dehydrogenase: HPK19_11615.
3-Oxoadipyl-CoA <=> Succinyl-CoA. Succinyl-CoA + Acetyl-CoA <=> CoA + 3-Oxoadipyl-CoA (R00829, EC 2.3.1.16). Catalysed by acetyl-CoA acyltransferase: HPK19_06805, HPK19_15270.
L-Galactose <=> L-Galactono-1,4-lactone. L-Galactose + NAD+ <=> L-Galactono-1,4-lactone + NADH + H+ (R07675, EC 1.1.1.122). Catalysed by D-threo-aldose 1-dehydrogenase: HPK19_23580.
Oxaloacetate <=> L-Aspartate. L-Aspartate + 2-Oxoglutarate <=> Oxaloacetate + L-Glutamate (R00355, EC 2.6.1.1). Catalysed by aspartate aminotransferase: HPK19_03050.
N-Acetyl-L-citrulline <=> L-Citrulline. N-Acetyl-L-citrulline + H2O <=> Acetate + L-Citrulline (R09107, EC 3.5.1.16). Catalysed by acetylornithine deacetylase: HPK19_02050, HPK19_20020.
Anthraniloyl-CoA <=> 2-Methylquinolin-4-ol. Anthraniloyl-CoA + 2 Malonyl-CoA <=> 2-Methylquinolin-4-ol + 3 CO2 + 3 CoA (R12049, EC 2.3.1.-). Catalysed by acyl carrier protein: acpP (HPK19_09650).
Indoleglycerol phosphate <=> Indole. Indoleglycerol phosphate <=> Indole + D-Glyceraldehyde 3-phosphate (R02340, EC 4.2.1.20). Catalysed by tryptophan synthase alpha chain: HPK19_16305; tryptophan synthase beta chain: trpB.
Acetate <=> Acetyl-CoA. ATP + Acetate + CoA <=> AMP + Diphosphate + Acetyl-CoA (R00235, EC 6.2.1.1). Catalysed by acetyl-CoA synthetase: acsA (HPK19_22545), HPK19_22625.
5,10-Methylenetetrahydrofolate <=> 5-Methyltetrahydrofolate. 5-Methyltetrahydrofolate + NAD+ <=> 5,10-Methylenetetrahydrofolate + NADH + H+ (R07168, EC 1.5.1.54). Catalysed by methionine synthase / methylenetetrahydrofolate reductase (NADH): HPK19_06610.
2-Oxo-3-hydroxy-4-phosphobutanoate <=> O-Phospho-4-hydroxy-L-threonine. O-Phospho-4-hydroxy-L-threonine + 2-Oxoglutarate <=> 2-Oxo-3-hydroxy-4-phosphobutanoate + L-Glutamate (R05085, EC 2.6.1.52). Catalysed by phosphoserine aminotransferase: serC.
Pyridoxine phosphate <=> Pyridoxal phosphate. Pyridoxine phosphate + Oxygen <=> Hydrogen peroxide + Pyridoxal phosphate (R00278, EC 1.4.3.5). Catalysed by pyridoxamine 5'-phosphate oxidase: pdxH (HPK19_06405).
D-Galactonate <=> 2-Dehydro-3-deoxy-D-galactonate. D-Galactonate <=> 2-Dehydro-3-deoxy-D-galactonate + H2O (R03033, EC 4.2.1.6). Catalysed by galactonate dehydratase: dgoD (HPK19_00535).
Cadaverine <=> 5-Aminopentanal. Cadaverine + 2-Oxoglutarate <=> 5-Aminopentanal + L-Glutamate (R12214, EC 2.6.1.82). Catalysed by putrescine aminotransferase: HPK19_20105.
Thiamin monophosphate <=> Thiamine. Thiamin monophosphate + H2O <=> Thiamine + Orthophosphate (R02135, EC 3.1.3.1, 3.1.3.100). Catalysed by alkaline phosphatase: HPK19_07970; ribosome biogenesis GTPase / thiamine phosphate phosphatase: rsgA (HPK19_07100), rsgA (HPK19_09720).
Thiamine <=> Thiamin diphosphate. ATP + Thiamine <=> AMP + Thiamin diphosphate (R00619, EC 2.7.6.2). Catalysed by thiamine pyrophosphokinase: HPK19_09710.
UDP-N-acetyl-alpha-D-glucosamine <=> UDP-2-acetamido-4-dehydro-2,6-dideoxyglucose. UDP-N-acetyl-alpha-D-glucosamine <=> UDP-2-acetamido-4-dehydro-2,6-dideoxyglucose + H2O (R10266, EC 4.2.1.135). Catalysed by UDP-N-acetylglucosamine 4,6-dehydratase: HPK19_16715.
2-trans,6-trans-Farnesal <=> Farnesoic acid. 2-trans,6-trans-Farnesal + NAD+ + H2O <=> Farnesoic acid + NADH + H+ (R08146, EC 1.2.1.3). Catalysed by aldehyde dehydrogenase (NAD+): HPK19_10805, HPK19_14095.
7,8-Diaminononanoate <=> Dethiobiotin. ATP + 7,8-Diaminononanoate + CO2 <=> ADP + Orthophosphate + Dethiobiotin (R03182, EC 6.3.3.3). Catalysed by dethiobiotin synthetase: bioD (HPK19_14430).
Dethiobiotin <=> Biotin. Dethiobiotin + Sulfur donor + 2 S-Adenosyl-L-methionine + 2 e- + 2 H+ <=> Biotin + 2 L-Methionine + 2 5'-Deoxyadenosine (R01078, EC 2.8.1.6). Catalysed by biotin synthase: bioB (HPK19_14425).
L-Threonine <=> 2-Oxobutanoate. L-Threonine <=> 2-Oxobutanoate + Ammonia (R00996, EC 4.3.1.19). Catalysed by threonine dehydratase: tdcB, ilvA.
7,8-Dihydroneopterin 3'-triphosphate <=> 6-Pyruvoyltetrahydropterin. 7,8-Dihydroneopterin 3'-triphosphate <=> 6-Pyruvoyltetrahydropterin + Triphosphate (R04286, EC 4.2.3.12). Catalysed by 6-pyruvoyltetrahydropterin/6-carboxytetrahydropterin synthase: queD.
Ammonia <=> L-Glutamine. ATP + L-Glutamate + Ammonia <=> ADP + Orthophosphate + L-Glutamine (R00253, EC 6.3.1.2). Catalysed by glutamine synthetase: glnA (HPK19_08150), HPK19_08155, HPK19_24720.
UDP-2,4-bis(acetamido)-2,4,6-trideoxy-beta-L-altropyranose <=> 2,4-Bis(acetamido)-2,4,6-trideoxy-beta-L-altropyranose. UDP-2,4-bis(acetamido)-2,4,6-trideoxy-beta-L-altropyranose + H2O <=> 2,4-Bis(acetamido)-2,4,6-trideoxy-beta-L-altropyranose + UDP (R09834, EC 3.6.1.57). Catalysed by UDP-2,4-diacetamido-2,4,6-trideoxy-beta-L-altropyranose hydrolase: pseG (HPK19_05680).
(2R)-O-Phospho-3-sulfolactate <=> (2R)-3-Sulfolactate. (2R)-O-Phospho-3-sulfolactate + H2O <=> (2R)-3-Sulfolactate + Orthophosphate (R05789, EC 3.1.3.71). Catalysed by 2-phosphosulfolactate phosphatase: HPK19_07195.
(2R)-3-Sulfolactate <=> 3-Sulfopyruvate. (2R)-3-Sulfolactate + NAD+ <=> 3-Sulfopyruvate + NADH + H+ (R07136, EC 1.1.1.37). Catalysed by malate dehydrogenase: mdh.
L-Arginine <=> L-Ornithine + Urea. L-Arginine + H2O <=> L-Ornithine + Urea (R00551, EC 3.5.3.1). Catalysed by arginase: rocF (HPK19_18865).
Propanoyl-CoA <=> Propenoyl-CoA. Electron-transferring flavoprotein + Propanoyl-CoA <=> Reduced electron-transferring flavoprotein + Propenoyl-CoA (R04432, EC 1.3.8.1). Catalysed by butyryl-CoA dehydrogenase: HPK19_17135.
3-Oxopropanoate <=> Acetyl-CoA. 3-Oxopropanoate + CoA + NAD+ <=> Acetyl-CoA + CO2 + NADH + H+ (R00705, EC 1.2.1.18, 1.2.1.27). Catalysed by malonate-semialdehyde dehydrogenase (acetylating) / methylmalonate-semialdehyde dehydrogenase: HPK19_00505, HPK19_08785, HPK19_11255.
3-Oxopropanoate <=> Acetyl-CoA. 3-Oxopropanoate + CoA + NADP+ <=> Acetyl-CoA + CO2 + NADPH + H+ (R00706, EC 1.2.1.18). Catalysed by malonate-semialdehyde dehydrogenase (acetylating) / methylmalonate-semialdehyde dehydrogenase: HPK19_00505, HPK19_08785, HPK19_11255.
O-Phospho-L-homoserine <=> L-Threonine. O-Phospho-L-homoserine + H2O <=> L-Threonine + Orthophosphate (R01466, EC 4.2.3.1). Catalysed by threonine synthase: HPK19_06590.
L-Ribulose 5-phosphate <=> D-Xylulose 5-phosphate (R05850, EC 5.1.3.4). Catalysed by L-ribulose-5-phosphate 4-epimerase: araD (HPK19_08095).
Acetoacetate <=> (R)-3-Hydroxybutanoate. (R)-3-Hydroxybutanoate + NAD+ <=> Acetoacetate + NADH + H+ (R01361, EC 1.1.1.30). Catalysed by 3-hydroxybutyrate dehydrogenase: HPK19_12520.
3-Aminopropanal <=> beta-Alanine. 3-Aminopropanal + NAD+ + H2O <=> beta-Alanine + NADH + H+ (R00904, EC 1.2.1.3). Catalysed by aldehyde dehydrogenase (NAD+): HPK19_10805, HPK19_14095.
8-Amino-7-(carboxyamino)nonanoate <=> Dethiobiotin. 8-Amino-7-(carboxyamino)nonanoate + ATP <=> Dethiobiotin + ADP + Orthophosphate (R12934, EC 6.3.3.3). Catalysed by dethiobiotin synthetase: bioD.
UDP-N-acetyl-2-amino-2-deoxy-D-glucuronate <=> UDP-2-acetamido-2-deoxy-alpha-D-ribo-hex-3-uluronate. UDP-N-acetyl-2-amino-2-deoxy-D-glucuronate + NAD+ <=> UDP-2-acetamido-2-deoxy-alpha-D-ribo-hex-3-uluronate + NADH + H+ (R10140, EC 1.1.1.335). Catalysed by UDP-N-acetyl-2-amino-2-deoxyglucuronate dehydrogenase: HPK19_06430.
S-Adenosyl-L-methionine <=> S-Adenosyl-L-homocysteine. S-Adenosyl-L-methionine + DNA cytosine <=> S-Adenosyl-L-homocysteine + 5-Methylcytosine in DNA (R04858, EC 2.1.1.37). Catalysed by DNA (cytosine-5)-methyltransferase 1: dcm (HPK19_25700).
1D-myo-Inositol 3-phosphate <=> myo-Inositol. 1D-myo-Inositol 3-phosphate + H2O <=> myo-Inositol + Orthophosphate (R01187, EC 3.1.3.25). Catalysed by myo-inositol-1(or 4)-monophosphatase: HPK19_10290.
3-Deoxy-D-manno-octulosonate <=> CMP-3-deoxy-D-manno-octulosonate. CTP + 3-Deoxy-D-manno-octulosonate <=> Diphosphate + CMP-3-deoxy-D-manno-octulosonate (R03351, EC 2.7.7.38). Catalysed by 3-deoxy-manno-octulosonate cytidylyltransferase (CMP-KDO synthetase): HPK19_16635.
2-Oxo-2,3-dihydrofuran-5-acetate <=> 3-Oxoadipate. 2-Oxo-2,3-dihydrofuran-5-acetate + H2O <=> 3-Oxoadipate (R02991, EC 3.1.1.24). Catalysed by 3-oxoadipate enol-lactonase: HPK19_11625.
1-Acyl-sn-glycerol 3-phosphate <=> Phosphatidate. Phosphatidate + CoA <=> 1-Acyl-sn-glycerol 3-phosphate + Acyl-CoA (R02241, EC 2.3.1.51). Catalysed by 1-acyl-sn-glycerol-3-phosphate acyltransferase: HPK19_03715.
[Lipoyl-carrier protein E2]-N6-octanoyl-L-lysine <=> Enzyme N6-(dihydrolipoyl)lysine. [Lipoyl-carrier protein E2]-N6-octanoyl-L-lysine + [Fe-S] cluster scaffold protein carrying a [4Fe-4S]2+ cluster + 2 S-Adenosyl-L-methionine + 2 Reduced [2Fe-2S] ferredoxin + 8 H+ <=> Enzyme N6-(dihydrolipoyl)lysine + [Fe-S] cluster scaffold protein + 2 Hydrogen sulfide + 4 Fe2+ + 2 L-Methionine + 2 5'-Deoxyadenosine + 2 Oxidized [2Fe-2S] ferredoxin (R12423, EC 2.8.1.8). Catalysed by lipoyl synthase: lipA.
2,5-Dioxopentanoate <=> 2-Oxoglutarate. 2,5-Dioxopentanoate + NADP+ + H2O <=> 2-Oxoglutarate + NADPH + H+ (R00264, EC 1.2.1.3). Catalysed by aldehyde dehydrogenase (NAD+): HPK19_10805, HPK19_14095.
1,6-Anhydro-N-acetyl-beta-muramate <=> N-Acetylmuramic acid 6-phosphate. ATP + 1,6-Anhydro-N-acetyl-beta-muramate + H2O <=> ADP + N-Acetylmuramic acid 6-phosphate (R12755, EC 2.7.1.170). Catalysed by anhydro-N-acetylmuramic acid kinase: HPK19_21245.
Chorismate <=> Prephenate (R01715, EC 5.4.99.5). Catalysed by 3-deoxy-7-phosphoheptulonate synthase / chorismate mutase: HPK19_22520, HPK19_23880.
Prephenate <=> Phenylpyruvate. Prephenate <=> Phenylpyruvate + H2O + CO2 (R01373, EC 4.2.1.51). Catalysed by prephenate dehydratase: pheA (HPK19_20395).
Phenylpyruvate <=> L-Phenylalanine. L-Phenylalanine + 2-Oxoglutarate <=> Phenylpyruvate + L-Glutamate (R00694, EC 2.6.1.1, 2.6.1.9). Catalysed by aspartate aminotransferase: HPK19_03050; histidinol-phosphate aminotransferase: HPK19_09165.
Prephenate <=> 3-(4-Hydroxyphenyl)pyruvate. Prephenate + NAD+ <=> 3-(4-Hydroxyphenyl)pyruvate + CO2 + NADH + H+ (R01728, EC 1.3.1.12). Catalysed by prephenate dehydrogenase: HPK19_23885.
alpha-D-Glucose 6-phosphate <=> D-Glucose 1-phosphate. D-Glucose 1-phosphate <=> alpha-D-Glucose 6-phosphate (R00959, EC 5.4.2.2). Catalysed by phosphoglucomutase: HPK19_13620.
L-Ornithine <=> D-Ornithine (R00672, EC 5.1.1.10). Catalysed by amino-acid racemase: HPK19_00855.
L-Arogenate <=> L-Phenylalanine. L-Arogenate <=> L-Phenylalanine + H2O + CO2 (R00691, EC 4.2.1.51). Catalysed by prephenate dehydratase: pheA.
L-Glutamate 5-semialdehyde <=> L-Glutamate. L-Glutamate 5-semialdehyde + NADP+ + H2O <=> L-Glutamate + NADPH + H+ (R13148, EC 1.2.1.88). Catalysed by 1-pyrroline-5-carboxylate dehydrogenase: pruA (HPK19_19815).
Betaine aldehyde <=> Betaine. Betaine aldehyde + NAD+ + H2O <=> Betaine + NADH + 2 H+ (R02565, EC 1.2.1.8). Catalysed by betaine-aldehyde dehydrogenase: HPK19_20100.
Betaine aldehyde <=> Betaine. Betaine aldehyde + NADP+ + H2O <=> Betaine + NADPH + 2 H+ (R02566, EC 1.2.1.8). Catalysed by betaine-aldehyde dehydrogenase: HPK19_20100.
Hexadecanoic acid <=> Palmitoyl-CoA. ATP + Hexadecanoic acid + CoA <=> AMP + Palmitoyl-CoA + Diphosphate (R01280, EC 6.2.1.3). Catalysed by long-chain-fatty-acid---CoA ligase: HPK19_06750, HPK19_07180, HPK19_11660, HPK19_12300, HPK19_23100.
Ubiquinone + NADH + H+ => Ubiquinol + NAD+. Ubiquinone + NADH + H+ + 4 H+ <=> Ubiquinol + NAD+ + 4 H+ (R11945, EC 7.1.1.2). Catalysed by NADH-quinone oxidoreductase subunit A: HPK19_16910; NADH-quinone oxidoreductase subunit B: HPK19_16905; NADH-quinone oxidoreductase subunit C: HPK19_16900; NADH-quinone oxidoreductase subunit D: HPK19_16895; NADH-quinone oxidoreductase subunit H: nuoH (HPK19_16890); NADH-quinone oxidoreductase subunit I: nuoI (HPK19_16885); NADH-quinone oxidoreductase subunit J: HPK19_16880; NADH-quinone oxidoreductase subunit K: nuoK (HPK19_16875); NADH-quinone oxidoreductase subunit L: nuoL (HPK19_16870); NADH-quinone oxidoreductase subunit M: HPK19_16865; NADH-quinone oxidoreductase subunit N: nuoN (HPK19_16860).
D-Ribose 5-phosphate <=> 5-Phospho-alpha-D-ribose 1-diphosphate. ATP + D-Ribose 5-phosphate <=> AMP + 5-Phospho-alpha-D-ribose 1-diphosphate (R01049, EC 2.7.6.1). Catalysed by ribose-phosphate pyrophosphokinase: HPK19_18170.
D-Ribose 5-phosphate + D-Glyceraldehyde 3-phosphate + L-Glutamine <=> Pyridoxal phosphate. D-Ribose 5-phosphate + D-Glyceraldehyde 3-phosphate + L-Glutamine <=> Pyridoxal phosphate + L-Glutamate + 3 H2O + Orthophosphate (R10089, EC 4.3.3.6). Catalysed by pyridoxal 5'-phosphate synthase pdxS subunit: pdxS (HPK19_17960); pyridoxal 5'-phosphate synthase pdxT subunit: pdxT (HPK19_17965).
2-Oxoadipate <=> Glutaryl-CoA. 2-Oxoadipate + CoA + NAD+ <=> Glutaryl-CoA + CO2 + NADH + H+ (R01933, EC 1.2.1.-). Catalysed by dihydrolipoyl dehydrogenase: lpdA.
Malonyl-[acyl-carrier protein] + Hexadecanoyl-[acp] <=> 3-Oxostearoyl-[acp]. Hexadecanoyl-[acp] + Malonyl-[acyl-carrier protein] <=> 3-Oxostearoyl-[acp] + Acyl-carrier protein + CO2 (R07762, EC 2.3.1.179). Catalysed by 3-oxoacyl-[acyl-carrier-protein] synthase II: fabF.
3-Oxostearoyl-[acp] <=> (3R)-3-Hydroxyoctadecanoyl-[acyl-carrier protein]. 3-Oxostearoyl-[acp] + NADPH + H+ <=> (3R)-3-Hydroxyoctadecanoyl-[acyl-carrier protein] + NADP+ (R07763, EC 1.1.1.100). Catalysed by 3-oxoacyl-[acyl-carrier protein] reductase: HPK19_04135, fabG, HPK19_09310, HPK19_22690.
(3R)-3-Hydroxyoctadecanoyl-[acyl-carrier protein] <=> (2E)-Octadecenoyl-[acp]. (3R)-3-Hydroxyoctadecanoyl-[acyl-carrier protein] <=> (2E)-Octadecenoyl-[acp] + H2O (R07764, EC 2.3.1.-, 4.2.1.-). Catalysed by 3-hydroxyacyl-[acyl-carrier-protein] dehydratase: fabZ.
(2E)-Octadecenoyl-[acp] <=> Octadecanoyl-[acyl-carrier protein]. (2E)-Octadecenoyl-[acp] + NADH + H+ <=> Octadecanoyl-[acyl-carrier protein] + NAD+ (R07765, EC 1.3.1.9). Catalysed by enoyl-[acyl-carrier protein] reductase I: fabI.
Octanoic acid <=> [Lipoyl-carrier protein E2]-N6-octanoyl-L-lysine. ATP + Octanoic acid + Lipoyl-carrier protein E2 <=> [Lipoyl-carrier protein E2]-N6-octanoyl-L-lysine + AMP + Diphosphate (R12429, EC 6.3.1.20). Catalysed by lipoate---protein ligase: HPK19_12305.
Retinol <=> Retinal. Retinol + NAD+ <=> Retinal + NADH + H+ (R02124, EC 1.1.1.1). Catalysed by S-(hydroxymethyl)glutathione dehydrogenase / alcohol dehydrogenase: HPK19_14090.
CoA <=> Acyl-carrier protein. CoA + Apo-[acyl-carrier protein] <=> Adenosine 3',5'-bisphosphate + Acyl-carrier protein (R01625, EC 2.7.8.7). Catalysed by holo-[acyl-carrier protein] synthase: HPK19_19045.
Butanoyl-CoA <=> Acetoacetyl-CoA. Butanoyl-CoA + Acetoacetate <=> Butanoic acid + Acetoacetyl-CoA (R01365, EC 2.8.3.9). Catalysed by acetate CoA/acetoacetate CoA-transferase alpha subunit: HPK19_02040, HPK19_20010; acetate CoA/acetoacetate CoA-transferase beta subunit: HPK19_02045, HPK19_20015.
Acetoacetyl-CoA <=> Acetoacetate. Succinyl-CoA + Acetoacetate <=> Succinate + Acetoacetyl-CoA (R00410, EC 2.8.3.5). Catalysed by 3-oxoacid CoA-transferase subunit A: HPK19_12530; 3-oxoacid CoA-transferase subunit B: HPK19_12525.
Acetoacetyl-CoA <=> Acetoacetate. Acetoacetyl-CoA + Acetate <=> Acetoacetate + Acetyl-CoA (R01359, EC 2.8.3.8). Catalysed by acetate CoA/acetoacetate CoA-transferase alpha subunit: HPK19_02040, HPK19_20010; acetate CoA/acetoacetate CoA-transferase beta subunit: HPK19_02045, HPK19_20015.
Acetoacetyl-CoA <=> (S)-3-Hydroxybutanoyl-CoA. (S)-3-Hydroxybutanoyl-CoA + NADP+ <=> Acetoacetyl-CoA + NADPH + H+ (R01976, EC 1.1.1.157). Catalysed by 3-hydroxybutyryl-CoA dehydrogenase: HPK19_11615.
(R)-3-Hydroxybutanoyl-CoA <=> Poly-beta-hydroxybutyrate. n (R)-3-Hydroxybutanoyl-CoA <=> Poly-beta-hydroxybutyrate + n CoA (R04254, EC 2.3.1.304). Catalysed by poly[(R)-3-hydroxyalkanoate] polymerase subunit PhaC: phaC (HPK19_10705), HPK19_11630.
3-Oxopropanoate <=> beta-Alanine. beta-Alanine + 2-Oxoglutarate <=> 3-Oxopropanoate + L-Glutamate (R00908, EC 2.6.1.19). Catalysed by 4-aminobutyrate aminotransferase: HPK19_01795, HPK19_13050; 4-aminobutyrate aminotransferase / (S)-3-amino-2-methylpropionate transaminase / 5-aminovalerate transaminase: gabT.
Propanoyl-CoA <=> Propanoyl phosphate. Propanoyl-CoA + Orthophosphate <=> Propanoyl phosphate + CoA (R00921, EC 2.3.1.8). Catalysed by phosphate acetyltransferase: pta.
Propanoyl-CoA <=> 2-Methylacetoacetyl-CoA. Propanoyl-CoA + Acetyl-CoA <=> CoA + 2-Methylacetoacetyl-CoA (R00927, EC 2.3.1.16). Catalysed by acetyl-CoA acyltransferase: HPK19_06805, HPK19_15270.
Propanoyl-CoA <=> Enzyme N6-(S-propyldihydrolipoyl)lysine. Propanoyl-CoA + Enzyme N6-(dihydrolipoyl)lysine <=> CoA + Enzyme N6-(S-propyldihydrolipoyl)lysine (R10998, EC 2.3.1.168). Catalysed by 2-oxoisovalerate dehydrogenase E2 component (dihydrolipoyl transacylase): HPK19_01755.
Fumarate <=> L-Aspartate. L-Aspartate <=> Fumarate + Ammonia (R00490, EC 4.3.1.1). Catalysed by aspartate ammonia-lyase: HPK19_14100, aspA (HPK19_18745).
L-Glutamate <=> L-Glutamine. L-Glutamine + H2O <=> L-Glutamate + Ammonia (R00256, EC 3.5.1.2, 6.3.5.5). Catalysed by glutaminase: glsA (HPK19_21460); carbamoyl-phosphate synthase large subunit: carB; carbamoyl-phosphate synthase small subunit: carA; phosphoribosylformylglycinamidine synthase subunit PurQ / glutaminase: purQ.
2-Oxoglutaramate <=> 2-Oxoglutarate. 2-Oxoglutaramate + H2O <=> 2-Oxoglutarate + Ammonia (R00269, EC 3.5.1.3). Catalysed by omega-amidase: HPK19_08175.
L-Glutamate <=> D-Glutamate (R00260, EC 5.1.1.3). Catalysed by glutamate racemase: murI (HPK19_09800), racE (HPK19_23240).
2-Oxoglutarate <=> L-Glutamate. 2 L-Glutamate + NADP+ <=> L-Glutamine + 2-Oxoglutarate + NADPH + H+ (R00114, EC 1.4.1.13). Catalysed by glutamate synthase (NADPH) large chain: HPK19_21595.
L-Glutamate <=> (S)-1-Pyrroline-5-carboxylate. (S)-1-Pyrroline-5-carboxylate + NAD+ + 2 H2O <=> L-Glutamate + NADH + H+ (R00707, EC 1.2.1.88). Catalysed by 1-pyrroline-5-carboxylate dehydrogenase: pruA.
2-Oxoglutarate <=> L-Glutamate. L-Glutamate + NAD+ + H2O <=> 2-Oxoglutarate + Ammonia + NADH + H+ (R00243, EC 1.4.1.2, 1.4.1.3). Catalysed by glutamate dehydrogenase: HPK19_02825, HPK19_20080, HPK19_20415; glutamate dehydrogenase (NAD(P)+): HPK19_11390.
(4R)-4-Hydroxy-2-oxoglutarate <=> L-erythro-4-Hydroxyglutamate. L-erythro-4-Hydroxyglutamate + 2-Oxoglutarate <=> (4R)-4-Hydroxy-2-oxoglutarate + L-Glutamate (R05052, EC 2.6.1.1). Catalysed by aspartate aminotransferase: HPK19_03050.
L-erythro-4-Hydroxyglutamate <=> L-1-Pyrroline-3-hydroxy-5-carboxylate. L-1-Pyrroline-3-hydroxy-5-carboxylate + NAD+ + 2 H2O <=> L-erythro-4-Hydroxyglutamate + NADH + H+ (R04444, EC 1.2.1.88). Catalysed by 1-pyrroline-5-carboxylate dehydrogenase: pruA.

The pathway described above: Metabolic pathways - Arthrobacter citreus
KEGG pathway acit01100
